Pentose and glucuronate interconversions in Paludibacter propionicigenes (strain DSM 17365 / JCM 13257 / WB4)
Subsystem of Path2Models BMID000000140296, a genome-scale metabolic model of Paludibacter propionicigenes (strain DSM 17365 / JCM 13257 / WB4). It holds 15 reactions and 20 genes.
The model assigns no subsystems; reactions are grouped by the KEGG pathway of their KEGG reaction, so a group may be only a fragment of its pathway. Arrows are two-way because the pipeline did not curate directions.

1. D-Ribulose-5-phosphate 3-epimerase, EC 5.1.3.1
   D-xylulose 5-phosphate(2-) <-> D-ribulose 5-phosphate(2-)  (intracellular)
   Genes: Palpr_2747 or MetaCyc_GHIQ_2807_MONOMER

2. ATP:D-ribulose 5-phosphotransferase, EC 2.7.1.16, 2.7.1.47
   H(+) + D-ribulose 5-phosphate(2-) + ADP <-> ATP + D-Ribulose  (intracellular)
   Genes: Palpr_2778

3. beta-D-glucuronoside glucuronosohydrolase, EC 3.2.1.31
   acceptor beta-D-glucuronoside + H2O <-> D-glucopyranuronate + a primary alcohol  (intracellular)
   Genes: Palpr_1627

4. D-glucuronate aldose-ketose-isomerase, EC 5.3.1.12
   D-glucopyranuronate <-> D-fructuronate  (intracellular)
   Genes: Palpr_0559

5. L-Arabinose aldose-ketose-isomerase, EC 5.3.1.4
   L-arabinopyranose <-> L-Ribulose  (intracellular)
   Genes: Palpr_2779

6. ATP:L-ribulose 5-phosphotransferase, EC 2.7.1.16
   H(+) + ADP + L-ribulose 5-phosphate(2-) <-> L-Ribulose + ATP  (intracellular)
   Genes: Palpr_2778

7. ATP:D-xylulose 5-phosphotransferase, EC 2.7.1.17
   H(+) + D-xylulose 5-phosphate(2-) + ADP <-> ATP + D-Xylulose  (intracellular)
   Genes: Palpr_0696

8. D-xylose aldose-ketose-isomerase, EC 5.3.1.5
   D-xylose <-> D-Xylulose  (intracellular)
   Genes: Palpr_0695

9. UDP-glucose:NAD+ 6-oxidoreductase, EC 1.1.1.22
   H2O + UDP-D-glucose(2-) + 2 NAD(+) <-> 3 H(+) + 2 NADH(2-) + UDP-alpha-D-glucuronate(3-)  (intracellular)
   Genes: Palpr_0247 or Palpr_0973 or MetaCyc_GHIQ_257_MONOMER or MetaCyc_GHIQ_996_MONOMER

10. D-mannonate hydro-lyase, EC 4.2.1.8
   H2O + 2-dehydro-3-deoxy-D-gluconate <-> D-mannonate  (intracellular)
   Genes: Palpr_0443 or Palpr_0564 or MetaCyc_GHIQ_454_MONOMER or MetaCyc_GHIQ_578_MONOMER

11. D-Galacturonate aldose-ketose-isomerase, EC 5.3.1.12
   D-Tagaturonate <-> alpha-D-galacturonate  (intracellular)
   Genes: Palpr_0559

12. L-ribulose-5-phosphate 4-epimerase, EC 5.1.3.4
   D-xylulose 5-phosphate(2-) <-> L-ribulose 5-phosphate(2-)  (intracellular)
   Genes: Palpr_2781 or MetaCyc_GHIQ_2842_MONOMER

13. D-altronate hydro-lyase (2-dehydro-3-deoxy-D-gluconate-forming), EC 4.2.1.7
   H2O + 2-dehydro-3-deoxy-D-gluconate <-> D-altronate  (intracellular)

14. UTP:alpha-D-glucose-1-phosphate uridylyltransferase, EC 2.7.7.9
   H(+) + diphosphate(3-) + UDP-D-glucose(2-) <-> H(+) + UTP (3-) + alpha-D-glucose 1-phosphate(2-)  (intracellular)
   Genes: MetaCyc_GHIQ_422_MONOMER

15. L-Arabitol:NADP+ 1-oxidoreductase, EC 1.1.1.21
   H(+) + L-arabinopyranose + NADPH <-> NADP(+) + L-arabinitol  (intracellular)
   Genes: MetaCyc_GHIQ_2668_MONOMER